One subsystem of SRR9220353.asm1 (Gibbons-Lab/2021_microbiome_course_data), a genome-scale metabolic model of an organism or community that the file does not name: 4 reactions and 6 genes.
The model file names no subsystems; reactions are grouped by the subsystem or pathway that their identifiers have in BiGG, VMH, KEGG or MetaCyc, so a group may be only a fragment of its pathway.

1. Selenate adenylyltransferase, EC 2.7.7.4
   ATP + H+ + Selenate → Adenylylselenate + Diphosphate  (cytosol)
   Genes: k141_80_118 or (k141_80_119 and k141_80_120)

2. Adenylyl-selenate kinase, EC 2.7.1.25
   Adenylylselenate + ATP → 3'-Phosphoadenylylselenate + ADP + H+  (cytosol)
   Genes: k141_80_118 or (k141_80_119 and k141_80_120)

3. O3-Acetyl-L-serine acetate-lyase (adding hydrogen sulfide), cytosol, EC 2.5.1.47
   O-Acetyl-L-serine + Selenide → Acetate + Selenocysteine  (cytosol)
   Genes: k141_66_166 or k141_66_172

4. Selenocysteine lyase (nadph)
   NADPH + Selenocysteine → L-Alanine + NADP+ + Selenide  (cytosol)
   Genes: k141_153_139

Genes: k141_66_166, k141_66_172, k141_80_118, k141_80_119, k141_80_120, k141_153_139

Subsystem: Selenoamino acid metabolism